Taurine and hypotaurine metabolism in Escherichia coli KTE128
Subsystem of AGORA2 Escherichia coli KTE128, a genome-scale metabolic model of Escherichia coli KTE128, version 2.01. It holds 3 reactions and 7 genes.

1. 3-Sulfoalanine Carboxy-Lyase, EC 4.1.1.15, 4.1.1.29
   L-cysteate(1-) + H+ → CO2 + Taurine  (cytosol)
   Genes: WP_001295380.1 or WP_000978649.1

2. L-arginine:taurine amidinotransferase
   L-arginine + Taurine ⇌ Ornithine + Taurocyamine  (cytosol)
   Genes: WIQ_RS10760 or WIQ_RS18795 or WIQ_RS02980 or WIQ_RS23365

3. Hypotaurine:NAD+ Oxidoreductase
   H2O + Hypotaurine + NAD+ ⇌ H+ + NADH + Taurine  (cytosol)
   Genes: WP_000160811.1

Genes: WP_001295380.1, WP_000978649.1, WIQ_RS10760, WIQ_RS18795, WIQ_RS02980, WIQ_RS23365, WP_000160811.1